Fructose and mannose metabolism in Saccharomyces cerevisiae S288C
Subsystem of Model Exported from COBRA Toolbox (hongzhonglu/yeast_GEM_multi_omics_analysis), a genome-scale metabolic model of Saccharomyces cerevisiae S288C. It holds 7 reactions and 9 genes.

reaction | equation | compartment | EC | gene rule | PMID
mannose-1-phosphate guanylyltransferase | D-mannose 1-phosphate + GTP + H+ → diphosphate + GDP-alpha-D-mannose | cytoplasm | - | PSA1 | -
phosphomannomutase | D-mannose 1-phosphate ⇌ D-mannose 6-phosphate | cytoplasm | - | SEC53 | -
mannose-6-phosphate isomerase | D-mannose 6-phosphate ⇌ D-fructose 6-phosphate | cytoplasm | - | PMI40 | -
6-phosphofructo-2-kinase | ATP + D-fructose 6-phosphate → ADP + beta-D-fructose 2,6-bisphosphate + H+ | cytoplasm | - | PFK26 or PFK27 | -
fructose-2,6-bisphosphate 2-phosphatase | beta-D-fructose 2,6-bisphosphate + H2O → D-fructose 6-phosphate + phosphate | cytoplasm | - | YLR345W or FBP26 | -
fructose-1-phosphate kinase | ATP + D-fructose 1-phosphate → ADP + D-fructose 1,6-bisphosphate + H+ | cytoplasm | - | - | -
D-glyceraldehyde kinase | ATP + D-glyceraldehyde → ADP + glyceraldehyde 3-phosphate + H+ | cytoplasm | - | DAK1 or DAK2 | -